Organism: Saccharomyces cerevisiae S288C
Source: YMDB

Reactions of these enzymes among the pathway's metabolites:
1. PA(10:0/12:0) + Hydrogen Ion + Cytidine triphosphate => Pyrophosphate + CDP-DG(10:0/12:0); enzyme: Phosphatidate cytidylyltransferase (CDS1), Phosphatidate cytidylyltransferase, mitochondrial (TAM41)
2. CDP-DG(10:0/12:0) + Glycerol 3-phosphate => PGP(16:0/16:0) + Hydrogen Ion + Cytidine monophosphate; enzyme: CDP-diacylglycerol--glycerol-3-phosphate 3-phosphatidyltransferase (PGS1)
3. PGP(16:0/16:0) + water => phosphate + PG(16:0/16:0); enzyme: Phosphatidylglycerophosphatase GEP4, mitochondrial (GEP4)
4. PG(16:0/16:0) + CDP-DG(20:0/28:1(11Z)) => Cytidine monophosphate + Hydrogen Ion + CL(10:0/12:0/20:0/28:1(11Z)); enzyme: Cardiolipin synthase (CRD1)
5. CL(10:0/12:0/20:0/28:1(11Z)) => 1-MLCL(0:0/10:0/12:0/20:0); enzyme: Cld1p (N1P9W4)
6. 2-MLCL(10:0/12:0/20:0/0:0) => CL(10:0/12:0/20:0/28:1(11Z)); enzyme: Taz1p (N1NWI7)

Proteins:
Probable 1-acyl-sn-glycerol-3-phosphate acyltransferase (SLC1, YDL052C, P33333); Glycerol-3-phosphate O-acyltransferase 1 (GPT1, YBL011W, P32784); Glycerol-3-phosphate O-acyltransferase 2 (GPT2, YKR067W, P36148); Lysophospholipid acyltransferase (ALE1, YOR175C, Q08548); CDP-diacylglycerol--glycerol-3-phosphate 3-phosphatidyltransferase (PGS1, YCL004W, P25578); Phosphatidate cytidylyltransferase (CDS1, YBR029C, P38221); Cardiolipin synthase (CRD1, YDL142C, Q07560); Lipase 5 (TGL5, YOR081C, Q12043); Lipase 4 (TGL4, YKR089C, P36165); Phosphatidylglycerophosphatase GEP4, mitochondrial (GEP4, YHR100C, P38812); Taz1p (N1NWI7); Cld1p (N1P9W4); Mitochondrial distribution and morphology protein 35 (MDM35, YKL053C-A, O60200); Mitochondrial distribution and morphology protein 10 (MDM10, YAL010C, P18409); Maintenance of mitochondrial morphology protein 1 (MMM1, YLL006W, P41800); Mitochondrial distribution and morphology protein 34 (MDM34, YGL219C, P53083); Phosphatidate cytidylyltransferase, mitochondrial (TAM41, YGR046W, P53230); Protein UPS1, mitochondrial (UPS1, YLR193C, Q05776); Lysophosphatidic acid:oleoyl-CoA acyltransferase 1 (LOA1, YPR139C, Q06508); Mitochondrial distribution and morphology protein 12 (MDM12, YOL009C, Q92328)

Metabolites:
Coenzyme A; Glycerol 3-phosphate; Pyrophosphate; LPA(16:0/0:0); Cytidine triphosphate; Palmityl-CoA; Dihydroxyacetone phosphate; Cytidine monophosphate; NADPH; NADP; hexadec-2-enoyl-CoA; palmitoyl-CoA; hydron; water; phosphate; PA(16:0/16:1(9Z)); CL(10:0/12:0/20:0/28:1(11Z)); 1-MLCL(0:0/10:0/12:0/20:0); 2-MLCL(10:0/12:0/20:0/0:0); CDP-DG(10:0/12:0); CDP-DG(20:0/28:1(11Z)); PA(10:0/12:0); PGP(16:0/16:0); PG(16:0/16:0); Glycerone phosphate

Pathway: Cardiolipin Biosynthesis CL(10:0/12:0/20:0/28:1(11Z)) (PW003909)